GCF_964250425.1 (pascalaldo/bigg_models_data): Folate Metabolism
Organism: an organism or community that the file does not name
6 reactions and 5 genes.
The model file names no subsystems; reactions are grouped by the subsystem or pathway that their identifiers have in BiGG, VMH, KEGG or MetaCyc, so a group may be only a fragment of its pathway.

1. Folate reductase, EC 1.5.1.3
   Folate + Nicotinamide adenine dinucleotide phosphate - reduced + H+ -> 7,8-Dihydrofolate + Nicotinamide adenine dinucleotide phosphate  (cytosol)
   Genes: CLOINNGCF_964250425_01210
   Rhea 31103, 31104; KEGG R02236; MetaNetX MNXR97400

2. Formate-tetrahydrofolate ligase, EC 6.3.4.3
   ATP + Formate + 5,6,7,8-Tetrahydrofolate -> 10-Formyltetrahydrofolate + ADP + Phosphate  (cytosol)
   Genes: CLOINNGCF_964250425_04880 or CLOINNGCF_964250425_06725
   Rhea 20221, 20222; KEGG R00943; MetaNetX MNXR99672

3. Methenyltetrahydrofolate cyclohydrolase, EC 1.5.1.15, 3.5.4.9
   H2O + 5,10-Methenyltetrahydrofolate <-> 10-Formyltetrahydrofolate + H+  (cytosol)
   Genes: CLOINNGCF_964250425_04880 or CLOINNGCF_964250425_06725
   Rhea 23700, 23701; KEGG R01655; MetaNetX MNXR101748

4. Glycolaldehyde dehydrogenase, EC 1.2.1.21
   Glycolaldehyde + H2O + Nicotinamide adenine dinucleotide -> Glycolate + 2 H+ + Nicotinamide adenine dinucleotide - reduced  (cytosol)
   Genes: CLOINNGCF_964250425_14630
   Rhea 20001, 20002; KEGG R01333; MetaNetX MNXR100060

5. Methylenetetrahydrofolate dehydrogenase (NADP), EC 1.5.1.5
   5,10-Methylenetetrahydrofolate + Nicotinamide adenine dinucleotide phosphate <-> 5,10-Methenyltetrahydrofolate + Nicotinamide adenine dinucleotide phosphate - reduced  (cytosol)
   Genes: CLOINNGCF_964250425_04880
   Rhea 22812, 22813; KEGG R01220; MetaNetX MNXR101749

6. 5 10 methylenetetrahydrofolatereductase  NADPH, EC 1.5.1.20
   2 H+ + 5,10-Methylenetetrahydrofolate + Nicotinamide adenine dinucleotide phosphate - reduced -> 5-Methyltetrahydrofolate + Nicotinamide adenine dinucleotide phosphate  (cytosol)
   Genes: CLOINNGCF_964250425_17590
   Rhea 19817, 19818; KEGG R01224; MetaNetX MNXR101752